One subsystem of bg11-EX_photon_e:95.61-rnase_mutant_39Context_Model (extrevaro/e-merlin), a genome-scale metabolic model of an organism or community that the file does not name: 3 reactions and 3 genes.
The model file names no subsystems; reactions are grouped by the subsystem or pathway that their identifiers have in BiGG, VMH, KEGG or MetaCyc, so a group may be only a fragment of its pathway.

1. Alanine racemase, EC 5.1.1.1
   L-Alanine <=> D-Alanine  (cytosol)
   Genes: SGL_RS15085

2. Asparagine synthase (glutamine-hydrolysing), EC 6.3.5.4
   H2O + ATP C10H12N5O13P3 + L-Aspartate + L-Glutamine => H+ + Diphosphate + L-Glutamate + AMP C10H12N5O7P + L-Asparagine  (cytosol)

3. Aspartate transaminase, EC 2.6.1.1
   L-Aspartate + 2-Oxoglutarate <=> L-Glutamate + Oxaloacetate  (cytosol)
   Genes: SGL_RS13785 or SGL_RS16530

Genes: SGL_RS15085, SGL_RS13785, SGL_RS16530

Subsystem: Alanine and Aspartate Metabolism